Membrane Lipid Metabolism in Mycobacterium icosiumassiliensis 8WA6
Subsystem of EMBL GEMs Mycobacterium icosiumassiliensis 8WA6, a genome-scale metabolic model of Mycobacterium icosiumassiliensis 8WA6. It holds 45 reactions and 31 genes.
The model file names no subsystems; reactions are grouped by the subsystem or pathway that their identifiers have in BiGG, VMH, KEGG or MetaCyc, so a group may be only a fragment of its pathway.

1. Acetyl-CoA acyltransferase (hexadecanoyl-CoA), (r)
   3-Oxooctadecanoyl-CoA + CoA <-> Acetyl-CoA + Palmitoyl-CoA (n-C16:0CoA)  (cytosol)
   Genes: WP_067968696.1 or WP_067969181.1 or WP_067975609.1 or WP_067975875.1 or WP_067976304.1

2. Acetyl-CoA C-acetyltransferase, EC 2.3.1.9
   2 Acetyl-CoA <-> Acetoacetyl-CoA + CoA  (cytosol)
   Genes: WP_067968696.1 or WP_067969181.1 or WP_067972035.1 or WP_067975109.1 or WP_067975609.1 or WP_067975875.1 or WP_067976304.1

3. 3-hydroxyacyl-CoA dehydrogenase (acetoacetyl-CoA), EC 1.1.1.35
   Acetoacetyl-CoA + H+ + NADH <-> (S)-3-Hydroxybutanoyl-CoA + NAD+  (cytosol)

4. 3-hydroxyacyl-CoA dehydratase (3-hydroxybutanoyl-CoA), EC 4.2.1.55
   (S)-3-Hydroxybutanoyl-CoA <-> Crotonoyl-CoA + H2O  (cytosol)
   Genes: WP_067969506.1 or WP_067972629.1 or WP_067973131.1 or WP_067975885.1 or WP_078058405.1 or WP_096867666.1

5. Acyl-CoA dehydrogenase (butanoyl-CoA), EC 1.3.99.3
   Butanoyl-CoA + FAD <-> Crotonoyl-CoA + FADH2  (cytosol)
   Genes: WP_067968867.1 or WP_067969174.1 or WP_067969183.1 or WP_067970996.1 or WP_067971950.1 or WP_067976212.1 or WP_067976384.1 or WP_067976908.1

6. 3-hydroxyacyl-CoA dehydrogenase (acetoacetyl-CoA), EC 1.1.1.35
   (S)-3-Hydroxybutanoyl-CoA + NAD+ -> Acetoacetyl-CoA + H+ + NADH  (cytosol)
   Genes: WP_067975597.1

7. 3-ketoacyl-CoA thiolase, EC 2.3.1.9
   Acetoacetyl-CoA + CoA -> 2 Acetyl-CoA  (cytosol)
   Genes: WP_067968696.1 or WP_067975875.1

8. Acetyl-CoA C-acyltransferase (butanoyl-CoA) (r), EC 2.3.1.9
   Acetyl-CoA + Butanoyl-CoA <-> 3-Oxohexanoyl-CoA + CoA  (cytosol)
   Genes: WP_067968696.1 or WP_067969181.1 or WP_067975609.1 or WP_067975875.1 or WP_067976304.1

9. Acetyl-CoA C-acyltransferase (hexanoyl-CoA) (r), EC 2.3.1.9
   Acetyl-CoA + Hexanoyl-CoA (n-C6:0CoA) <-> 3-Oxooctanoyl-CoA + CoA  (cytosol)
   Genes: WP_067968696.1 or WP_067969181.1 or WP_067975609.1 or WP_067975875.1 or WP_067976304.1

10. Acetyl-CoA C-acyltransferase (octanoyl-CoA) (r), EC 2.3.1.9
   Acetyl-CoA + Octanoyl-CoA (n-C8:0CoA) <-> 3-Oxodecanoyl-CoA + CoA  (cytosol)
   Genes: WP_067968696.1 or WP_067969181.1 or WP_067975609.1 or WP_067975875.1 or WP_067976304.1

11. 3-hydroxyacyl-CoA dehydrogenase (3-oxodecanoyl-CoA), EC 1.1.1.35
   3-Oxodecanoyl-CoA + H+ + NADH <-> (S)-3-Hydroxydecanoyl-CoA + NAD+  (cytosol)

12. 3-hydroxyacyl-CoA dehydratase (3-hydroxydecanoyl-CoA), EC 4.2.1.74
   (S)-3-Hydroxydecanoyl-CoA <-> Trans-Dec-2-enoyl-CoA + H2O  (cytosol)
   Genes: WP_067969506.1 or WP_067972629.1 or WP_067973131.1 or WP_067975885.1 or WP_067976225.1 or WP_078058405.1 or WP_096867666.1

13. Acyl-CoA dehydrogenase (decanoyl-CoA), EC 1.3.99.3
   Decanoyl-CoA (n-C10:0CoA) + FAD <-> Trans-Dec-2-enoyl-CoA + FADH2  (cytosol)
   Genes: WP_067968867.1 or WP_067969174.1 or WP_067969183.1 or WP_067970996.1 or WP_067971950.1 or WP_067976212.1 or WP_067976384.1 or WP_067976908.1

14. 3-hydroxyacyl-CoA dehydrogenase (3-oxodecanoyl-CoA), EC 1.1.1.35
   (S)-3-Hydroxydecanoyl-CoA + NAD+ -> 3-Oxodecanoyl-CoA + H+ + NADH  (cytosol)
   Genes: WP_067975597.1

15. Acetyl-CoA C-acyltransferase (dodecanoyl-CoA) (r), EC 2.3.1.9
   Acetyl-CoA + Dodecanoyl-CoA (n-C12:0CoA) <-> 3-Oxotetradecanoyl-CoA + CoA  (cytosol)
   Genes: WP_067968696.1 or WP_067969181.1 or WP_067975609.1 or WP_067975875.1 or WP_067976304.1

16. Acetyl-CoA C-acyltransferase (tetradecanoyl-CoA) (r), EC 2.3.1.9
   Acetyl-CoA + Tetradecanoyl-CoA (n-C14:0CoA) <-> 3-Oxohexadecanoyl-CoA + CoA  (cytosol)
   Genes: WP_067968696.1 or WP_067969181.1 or WP_067975609.1 or WP_067975875.1 or WP_067976304.1

17. Acetyl-CoA carboxylase, EC 6.4.1.2
   Acetyl-CoA + ATP + Bicarbonate -> ADP + H+ + Malonyl-CoA + Phosphate  (cytosol)
   Genes: (WP_036458599.1 and WP_067977021.1) or (WP_067967359.1 and WP_067970602.1) or (WP_067970602.1 and WP_067971111.1)

18. Malonyl-CoA-ACP transacylase, EC 2.3.1.86
   Acyl carrier protein + Malonyl-CoA <-> CoA + Malonyl-[acyl-carrier protein]  (cytosol)
   Genes: WP_078058719.1

19. Fatty acid biosynthesis (n-C16:0)
   Acetoacetyl-ACP + 20 H+ + 6 Malonyl-[acyl-carrier protein] + 14 NADPH -> 6 Acyl carrier protein + 6 CO2 + 7 H2O + 14 NADP+ + Palmitoyl-ACP (n-C16:0ACP)  (cytosol)

20. Acetyl-CoA ACP transacylase, EC 2.3.1.86
   Acyl carrier protein + Acetyl-CoA <-> Acetyl-ACP + CoA  (cytosol)
   Genes: WP_078058489.1

21. Beta-ketoacyl-ACP synthase, EC 2.3.1.86
   Acetyl-ACP + H+ + Malonyl-[acyl-carrier protein] -> Acyl carrier protein + Acetoacetyl-ACP + CO2  (cytosol)
   Genes: WP_067967019.1

22. Beta-ketoacyl-ACP synthase (2), EC 2.3.1.180
   Acetyl-CoA + H+ + Malonyl-[acyl-carrier protein] -> Acetoacetyl-ACP + CO2 + CoA  (cytosol)
   Genes: WP_067967019.1 or WP_078058489.1

23. Acyl-CoA dehydrogenase (hexadecanoyl-CoA), EC 1.3.99.3
   FAD + Palmitoyl-CoA (n-C16:0CoA) <-> FADH2 + Trans-Hexadec-2-enoyl-CoA  (cytosol)
   Genes: WP_067968867.1 or WP_067969174.1 or WP_067969183.1 or WP_067970996.1 or WP_067971950.1 or WP_067976212.1 or WP_067976384.1 or WP_067976908.1

24. 3-cis-2-trans-enoyl-CoA isomerase, EC 5.3.3.8
   Hexadecenoyl-CoA (n-C16:1CoA) <-> Trans-Hexadec-2-enoyl-CoA  (cytosol)
   Genes: WP_067969506.1 or WP_067972629.1 or WP_067973131.1 or WP_078058405.1 or WP_096867666.1

25. 3-hydroxyacyl-CoA dehydratase (3-hydroxyhexadecanoyl-CoA), EC 4.2.1.74
   (S)-3-Hydroxyhexadecanoyl-CoA <-> H2O + Trans-Hexadec-2-enoyl-CoA  (cytosol)
   Genes: WP_067969506.1 or WP_067972629.1 or WP_067973131.1 or WP_067975885.1 or WP_067976225.1 or WP_078058405.1 or WP_096867666.1

26. Acyl-CoA dehydrogenase (hexanoyl-CoA), EC 1.3.99.3
   FAD + Hexanoyl-CoA (n-C6:0CoA) <-> FADH2 + Trans-Hex-2-enoyl-CoA  (cytosol)
   Genes: WP_067968867.1 or WP_067969174.1 or WP_067969183.1 or WP_067970996.1 or WP_067971950.1 or WP_067976212.1 or WP_067976384.1 or WP_067976908.1

27. 3-hydroxyacyl-CoA dehydratase (3-hydroxyhexanoyl-CoA), EC 4.2.1.74
   (S)-3-Hydroxyhexanoyl-CoA <-> H2O + Trans-Hex-2-enoyl-CoA  (cytosol)
   Genes: WP_067969506.1 or WP_067972629.1 or WP_067973131.1 or WP_067975885.1 or WP_067976225.1 or WP_078058405.1 or WP_096867666.1

28. Acyl-CoA dehydrogenase (octanoyl-CoA), EC 1.3.99.3
   FAD + Octanoyl-CoA (n-C8:0CoA) <-> FADH2 + Trans-Oct-2-enoyl-CoA  (cytosol)
   Genes: WP_067968867.1 or WP_067969174.1 or WP_067969183.1 or WP_067970996.1 or WP_067971950.1 or WP_067976212.1 or WP_067976384.1 or WP_067976908.1

29. 3-hydroxyacyl-CoA dehydratase (3-hydroxyoctanoyl-CoA), EC 4.2.1.74
   (S)-3-Hydroxyoctanoyl-CoA <-> H2O + Trans-Oct-2-enoyl-CoA  (cytosol)
   Genes: WP_067969506.1 or WP_067972629.1 or WP_067973131.1 or WP_067975885.1 or WP_067976225.1 or WP_078058405.1 or WP_096867666.1

30. Acyl-CoA dehydrogenase (dodecanoyl-CoA), EC 1.3.99.3
   Dodecanoyl-CoA (n-C12:0CoA) + FAD -> Trans-Dodec-2-enoyl-CoA + FADH2  (cytosol)
   Genes: WP_067968867.1 or WP_067969174.1 or WP_067969183.1 or WP_067970996.1 or WP_067971950.1 or WP_067976212.1 or WP_067976384.1 or WP_067976908.1

31. 3-hydroxyacyl-CoA dehydratase (3-hydroxydodecanoyl-CoA), EC 4.2.1.74
   (S)-3-Hydroxydodecanoyl-CoA <-> Trans-Dodec-2-enoyl-CoA + H2O  (cytosol)
   Genes: WP_067969506.1 or WP_067972629.1 or WP_067973131.1 or WP_067975885.1 or WP_078058405.1 or WP_096867666.1

32. Acyl-CoA dehydrogenase (tetradecanoyl-CoA), EC 1.3.99.3
   FAD + Tetradecanoyl-CoA (n-C14:0CoA) <-> FADH2 + Trans-Tetradec-2-enoyl-CoA  (cytosol)
   Genes: WP_067968867.1 or WP_067969174.1 or WP_067969183.1 or WP_067970996.1 or WP_067971950.1 or WP_067976212.1 or WP_067976384.1 or WP_067976908.1

33. 3-cis-2-trans-enoyl-CoA isomerase, EC 5.3.3.8
   Tetradecenoyl-CoA (n-C14:1CoA) <-> Trans-Tetradec-2-enoyl-CoA  (cytosol)
   Genes: WP_067969506.1 or WP_067972629.1 or WP_067973131.1 or WP_078058405.1 or WP_096867666.1

34. 3-hydroxyacyl-CoA dehydratase (3-hydroxytetradecanoyl-CoA), EC 4.2.1.74
   (S)-3-Hydroxytetradecanoyl-CoA <-> H2O + Trans-Tetradec-2-enoyl-CoA  (cytosol)
   Genes: WP_067969506.1 or WP_067972629.1 or WP_067973131.1 or WP_067975885.1 or WP_067976225.1 or WP_078058405.1 or WP_096867666.1

35. Acyl-CoA dehydrogenase (octadecanoyl-CoA)
   FAD + Stearoyl-CoA (n-C18:0CoA) <-> FADH2 + Trans-Octadec-2-enoyl-CoA  (cytosol)
   Genes: WP_067968867.1 or WP_067969174.1 or WP_067969183.1 or WP_067970996.1 or WP_067971950.1 or WP_067976212.1 or WP_067976384.1 or WP_067976908.1

36. 3-cis-2-trans-enoyl-CoA isomerase, EC 5.3.3.8
   Octadecenoyl-CoA (n-C18:1CoA) <-> Trans-Octadec-2-enoyl-CoA  (cytosol)
   Genes: WP_067969506.1 or WP_067972629.1 or WP_067973131.1 or WP_078058405.1 or WP_096867666.1

37. 3-hydroxyacyl-CoA dehydratase (3-hydroxyoctadecanoyl-CoA), EC 4.2.1.134
   (S)-3-Hydroxyoctadecanoyl-CoA <-> H2O + Trans-Octadec-2-enoyl-CoA  (cytosol)
   Genes: WP_067969506.1 or WP_067972629.1 or WP_067973131.1 or WP_078058405.1 or WP_096867666.1

38. 3-hydroxyacyl-CoA dehydrogenase (3-oxohexanoyl-CoA), EC 1.1.1.35
   (S)-3-Hydroxyhexanoyl-CoA + NAD+ -> 3-Oxohexanoyl-CoA + H+ + NADH  (cytosol)
   Genes: WP_067975597.1

39. 3-hydroxyacyl-CoA dehydrogenase (3-oxooctanoyl-CoA), EC 1.1.1.35
   (S)-3-Hydroxyoctanoyl-CoA + NAD+ -> 3-Oxooctanoyl-CoA + H+ + NADH  (cytosol)
   Genes: WP_067975597.1

40. 3-hydroxyacyl-CoA dehydrogenase (3-oxotetradecanoyl-CoA), EC 1.1.1.35
   (S)-3-Hydroxytetradecanoyl-CoA + NAD+ -> 3-Oxotetradecanoyl-CoA + H+ + NADH  (cytosol)
   Genes: WP_067975597.1

41. 3-hydroxyacyl-CoA dehydrogenase (3-oxohexadecanoyl-CoA), EC 1.1.1.35
   (S)-3-Hydroxyhexadecanoyl-CoA + NAD+ -> 3-Oxohexadecanoyl-CoA + H+ + NADH  (cytosol)
   Genes: WP_067975597.1

42. 3-hydroxyacyl-CoA dehydrogenase (3-oxooctadecanoyl-CoA), peroxisomal, EC 1.1.1.35
   3-Oxooctadecanoyl-CoA + H+ + NADH <-> (S)-3-Hydroxyoctadecanoyl-CoA + NAD+  (cytosol)

43. Acetyl-CoA C-acyltransferase (decanoyl-CoA) (r), EC 2.3.1.9
   3-Oxododecanoyl-CoA + CoA -> Acetyl-CoA + Decanoyl-CoA (n-C10:0CoA)  (cytosol)
   Genes: WP_067968696.1 or WP_067969181.1 or WP_067975609.1 or WP_067975875.1 or WP_067976304.1

44. 3-hydroxyacyl-CoA dehydrogenase (3-oxododecanoyl-CoA), EC 1.1.1.35
   3-Oxododecanoyl-CoA + H+ + NADH <-> (S)-3-Hydroxydodecanoyl-CoA + NAD+  (cytosol)

45. 3-hydroxyacyl-CoA dehydrogenase (3-oxododecanoyl-CoA), EC 1.1.1.35
   (S)-3-Hydroxydodecanoyl-CoA + NAD+ -> 3-Oxododecanoyl-CoA + H+ + NADH  (cytosol)
   Genes: WP_067975597.1

Genes: WP_067968696.1, WP_067969181.1, WP_067972035.1, WP_067975109.1, WP_067975609.1, WP_067975875.1, WP_067976304.1, WP_036458599.1, WP_067977021.1, WP_067967359.1, WP_067970602.1, WP_067971111.1, WP_067968867.1, WP_067969174.1, WP_067969183.1, WP_067970996.1, WP_067971950.1, WP_067976212.1, WP_067976384.1, WP_067976908.1, WP_078058489.1, WP_067969506.1, WP_067972629.1, WP_067973131.1, WP_078058405.1, WP_096867666.1, WP_067975885.1, WP_067976225.1, WP_067975597.1, WP_067967019.1, WP_078058719.1